Calvin-Benson cycle in an organism or community that the file does not name
Subsystem of Model Exported from COBRA Toolbox (emilpaulitz/PCM), a genome-scale metabolic model of an organism or community that the file does not name. It holds 18 reactions and 26 genes.

1. (S)-malate:NADP+ oxidoreductase (R00343), EC 1.1.1.82
   NADP+ + Malate <-> NADPH + Oxaloacetate + H+, proton  (chloroplast)
   Genes: ATSus_1_5G57020

2. L-Aspartate:2-oxoglutarate aminotransferase (R00355), EC 2.6.1.1
   alpha-Ketoglutarate, 2-Oxoglutarate + Aspartate <-> Glutamate + Oxaloacetate  (chloroplast)
   Genes: ATSus_1_2G21910 or ATSus_1_4G39200

3. phosphate:oxaloacetate carboxy-lyase (adding phosphate;phosphoenolpyruvate-forming) (R00345), EC 4.1.1.31
   Orthophosphate + Oxaloacetate + H+, proton -> H2O, water + CO2, carbon dioxide + Phosphoenolpyruvate  (chloroplast)
   Note: Imported from aragem model, gpr from Uniprot

4. D-Fructose-1,6-bisphosphate 1-phosphohydrolase (R00762), EC 3.1.3.11
   H2O, water + Fructose 1,6-bisphosphate -> Orthophosphate + 2 H+, proton + D-Fructose 6-phosphate  (chloroplast)
   Genes: ATSus_1_3G49840

5. D-glyceraldehyde-3-phosphate:NAD+ oxidoreductase (phosphorylating) (R01061), EC 1.2.1.12, 1.2.1.59
   NAD+ + Orthophosphate + Glyceraldehyde 3-phosphate <-> NADH + H+, proton + 3-Phospho-D-glyceroyl phosphate  (chloroplast)
   Genes: ATSus_1_1G25060 or ATSus_1_1G71230

6. D-glyceraldehyde-3-phosphate:NADP+ oxidoreductase (phosphorylating) (R01063), EC 1.2.1.13, 1.2.1.59
   NADPH + H+, proton + 3-Phospho-D-glyceroyl phosphate -> NADP+ + Orthophosphate + Glyceraldehyde 3-phosphate  (chloroplast)
   Genes: ATSus_1_3G35720 or (ATSus_1_1G21770 and ATSus_1_1G42030) or (ATSus_1_1G21770 and ATSus_1_3G35720) or (ATSus_1_1G42030 and ATSus_1_3G35720)

7. D-glyceraldehyde-3-phosphate aldose-ketose-isomerase (R01015), EC 5.3.1.1
   Glyceraldehyde 3-phosphate <-> glycerone phosphate  (chloroplast)
   Genes: ATSus_1_2G20970

8. D-fructose-1,6-bisphosphate D-glyceraldehyde-3-phosphate-lyase (glycerone-phosphate-forming) (R01068), EC 4.1.2.13
   Fructose 1,6-bisphosphate <-> 4 H+, proton + glycerone phosphate + Glyceraldehyde 3-phosphate  (chloroplast)
   Genes: ATSus_1_2G10250 or ATSus_1_2G21130 or ATSus_1_4G46180

9. D-Fructose 6-phosphate:D-glyceraldehyde-3-phosphate glycolaldehyde transferase (R01067), EC 2.2.1.1
   D-Fructose 6-phosphate + Glyceraldehyde 3-phosphate <-> 2 H+, proton + Xylulose 5-phosphate + Erythrose 4-phosphate  (chloroplast)
   Genes: ATSus_1_2G44210 or ATSus_1_3G56090

10. D-xylulose-5-phosphate:thiamin diphosphate glycolaldehydetransferase; (R06861), EC 2.2.1.1
   ThPP, Thiamine pyrophosphate + 2 H+, proton + Xylulose 5-phosphate <-> Glyceraldehyde 3-phosphate + alpha,beta-Dihydroxyethyl-TPP  (chloroplast)
   Genes: ATSus_1_2G44210 or ATSus_1_3G56090

11. D-sedoheptulose-7-phosphate:thiamin diphosphate glycolaldehydetransferase (R06863), EC 2.2.1.1
   ThPP, Thiamine pyrophosphate + 2 H+, proton + Sedoheptulose 7-phosphate <-> D-Ribose 5-phosphate + alpha,beta-Dihydroxyethyl-TPP  (chloroplast)
   Genes: ATSus_1_2G44210 or ATSus_1_3G56090

12. D-ribose-5-phosphate aldose-ketose-isomerase (R01056), EC 5.3.1.6
   D-Ribose 5-phosphate <-> Ribulose 5-phosphate  (chloroplast)
   Genes: ATSus_1_3G13930

13. Ru5P kinase (Ru5PK_h), EC 2.7.1.19
   Adenosine 5-triphosphate + Ribulose 5-phosphate -> Adenosine 5-diphosphate + H+, proton + Ribulose 1,5-bisphosphate  (chloroplast)
   Genes: ATSus_1_1G38620

14. ATP:3-phospho-D-glycerate 1-phosphotransferase (R01512), EC 2.7.2.3
   Adenosine 5-triphosphate + 3-Phosphoglycerate <-> Adenosine 5-diphosphate + 3-Phospho-D-glyceroyl phosphate  (chloroplast)
   Genes: ATSus_1_1G51310 or ATSus_1_3G21670

15. RuBisCO (RBC_h), EC 4.1.1.39
   H2O, water + CO2, carbon dioxide + Ribulose 1,5-bisphosphate -> 2 H+, proton + 2 3-Phosphoglycerate + rubisco carboxylation/oxygenation constraint  (chloroplast)
   Genes: (ATSus_1_CG10230 and ATSus_1_1G59450) or (ATSus_1_CG10320 and ATSus_1_1G59450) or (ATSus_1_CG10230 and ATSus_1_5G37940) or (ATSus_1_CG10230 and ATSus_1_5G37950) or (ATSus_1_CG10230 and ATSus_1_5G37960) or (ATSus_1_CG10320 and ATSus_1_5G37940) or (ATSus_1_CG10320 and ATSus_1_5G37950) or (ATSus_1_CG10320 and ATSus_1_5G37960)

16. sedoheptulose 1,7-bisphosphate D-glyceraldehyde-3-phosphate-lyase (R01829), EC 4.1.2.13
   Sedoheptulose 1,7-bisphosphate <-> glycerone phosphate + Erythrose 4-phosphate  (chloroplast)
   Genes: ATSus_1_2G10250 or ATSus_1_2G21130 or ATSus_1_4G46180

17. Sedoheptulose 1,7-bisphosphate 1-phosphohydrolase (R01845), EC 3.1.3.11, 3.1.3.37
   H2O, water + Sedoheptulose 1,7-bisphosphate -> Orthophosphate + Sedoheptulose 7-phosphate  (chloroplast)
   Genes: ATSus_1_3G51500

18. (S)-malate:NAD+ oxidoreductase (decarboxylating) (R00214), EC 1.1.1.38, 1.1.1.39
   NAD+ + Malate -> NADH + CO2, carbon dioxide + Pyruvate  (chloroplast)
   Note: Imported from aragem model, gpr from Uniprot